Thiamine metabolism in Escherichia coli JB1 95
Subsystem of AGORA2 Escherichia coli JB1 95, a genome-scale metabolic model of Escherichia coli JB1 95, version 2.01. It holds 15 reactions and 23 genes.

1. 4-amino-5-hydroxymethyl-2-methylpyrimidine synthetase
   5-amino-1-(5-phospho-D-ribosyl)imidazole + H2O => 4-Amino-5-hydroxymethyl-2-methylpyrimidine + glycolaldehyde + 0.5 O2 + phosphate  (cytosol)
   Genes: ECJB195_RS09390
   MetaNetX MNXR80464

2. hydroxymethylpyrimidine kinase (ATP), EC 2.7.1.49
   4-Amino-5-hydroxymethyl-2-methylpyrimidine + ATP => 4-Amino-2-methyl-5-phosphomethylpyrimidine + ADP + H+  (cytosol)
   Genes: ECJB195_RS06700
   MetaNetX MNXR2985

3. phosphomethylpyrimidine kinase, EC 2.7.4.7
   4-Amino-2-methyl-5-phosphomethylpyrimidine + ATP => 2-Methyl-4-amino-5-hydroxymethylpyrimidine diphosphate + ADP  (cytosol)
   Genes: 869682.4.4108_18.peg
   MetaNetX MNXR69768

4. thiamine-phosphate diphosphorylase, EC 2.5.1.3
   2-Methyl-4-amino-5-hydroxymethylpyrimidine diphosphate + 4-Methyl-5-(2-phosphoethyl)-thiazole + H+ => Diphosphate + Thiamin monophosphate  (cytosol)
   Genes: ECJB195_RS09395
   MetaNetX MNXR55960

5. Thiamin Phosphatase, EC 3.1.3.1, 3.1.3.100, 3.1.3.2
   H2O + Thiamin monophosphate => phosphate + Thiamin  (cytosol)
   Genes: WP_001344715.1
   KEGG R02135; MetaNetX MNXR104823

6. thiamine kinase, EC 2.7.1.89
   ATP + Thiamin => ADP + H+ + Thiamin monophosphate  (cytosol)
   Genes: ECJB195_RS25315 or WP_001116556.1

7. thiamine-phosphate kinase, EC 2.7.4.16
   ATP + Thiamin monophosphate => ADP + Thiamine diphosphate  (cytosol)
   Genes: ECJB195_RS01770 or WP_000742089.1

8. Thiamine-phosphate diphosphorylase
   2-Methyl-4-amino-5-hydroxymethylpyrimidine diphosphate + 4-Methyl-5-[2-(phosphonooxy)ethyl]-1,3-thiazole-2-carboxylate + 2 H+ <=> CO2 + Diphosphate + Thiamin monophosphate  (cytosol)
   Genes: 869682.4.3526_5.peg

9. thiaminase, EC 3.5.99.2
   H2O + Thiamin => 4-Amino-5-hydroxymethyl-2-methylpyrimidine + 4-Methyl-5-(2-hydroxyethyl)-thiazole + H+  (cytosol)
   Genes: ECJB195_RS16380 or WP_001237072.1 or WP_000766899.1
   MetaNetX MNXR5106

10. hydroxyethylthiazole kinase, EC 2.7.1.50
   4-Methyl-5-(2-hydroxyethyl)-thiazole + ATP => 4-Methyl-5-(2-phosphoethyl)-thiazole + ADP + H+  (cytosol)
   Genes: ECJB195_RS06705 or WP_001195587.1
   MetaNetX MNXR2946

11. 4-amino-2-methyl-5-phosphomethylpyrimidine synthetase
   5-amino-1-(5-phospho-D-ribosyl)imidazole + H2O + NAD+ => 4-Amino-2-methyl-5-phosphomethylpyrimidine + 2 Formate + 3 H+ + NADH  (cytosol)
   MetaNetX MNXR68362

12. 4-amino-2-methyl-5-phosphomethylpyrimidine synthetase
   5-amino-1-(5-phospho-D-ribosyl)imidazole + S-Adenosyl-L-methionine => 4-Amino-2-methyl-5-phosphomethylpyrimidine + carbon monoxide + 5-Deoxyadenosine + Formate + 2 H+ + L-methionine  (cytosol)
   Genes: 869682.4.3527_16.peg

13. tRNA uracil 4-sulfurtransferase
   Adenylyl-[ThiS protein] + S-sulfanylcysteine-[IscS protein] + NADPH <=> AMP + HS-[IscS protein] + NADP+ + Thiocarboxy-[ThiS protein]  (cytosol)
   Genes: 869682.4.5185_21.peg

14. Thiazole synthase
   1-deoxy-D-xylulose 5-phosphate + Iminoglycine + Thiocarboxy-[ThiS protein] <=> 2-[(2R,5Z)-2-Carboxy-4-methylthiazol-5(2H)-ylidene]ethyl phosphate + 2 H2O + H+ + [ThiS protein]  (cytosol)
   Genes: 869682.4.3523.peg

15. thiazole phosphate synthesis
   ATP + L-cysteine + 1-deoxy-D-xylulose 5-phosphate + L-tyrosine => 4-Hydroxy-benzyl alcohol + 4-Methyl-5-(2-phosphoethyl)-thiazole + L-alanine + AMP + CO2 + H2O + H+ + Diphosphate  (cytosol)
   Genes: unknown gene and ECJB195_RS09400 and unknown gene and (ECJB195_RS09405 or WP_001166230.1) and WP_000144575.1 and ECJB195_RS09410
   MetaNetX MNXR69971

Genes: ECJB195_RS09390, 869682.4.3527_16.peg, 869682.4.3523.peg, ECJB195_RS06705, WP_001195587.1, ECJB195_RS06700, 869682.4.4108_18.peg, 869682.4.5185_21.peg, WP_001344715.1, ECJB195_RS09400, ECJB195_RS09405, WP_001166230.1, WP_000144575.1, ECJB195_RS09410, ECJB195_RS25315, WP_001116556.1, ECJB195_RS16380, WP_001237072.1, WP_000766899.1, ECJB195_RS01770, WP_000742089.1, ECJB195_RS09395, 869682.4.3526_5.peg